# Citrate Lyase Activation (PW507292)

Organism: Odoribacter splanchnicus DSM 20712
Category: Metabolic
Propagated by homology from PW002075

## Summary
The citrate lyase activation starts with a 3-dephospho-CoA reacting with ATP and a hydrogen ion through a triphosphoribosyl-dephospho-CoA synthase resulting in a adenine and a 2'-(5'-triphospho-alpha-D-ribosyl)-3'-dephospho-CoA. The latter compound in turn reacts with with a citrate lyase acyl-carrier protein through a apo-citrate lyase phosphoribosyl-dephospho-CoA transferase resulting in the release of a pyrophosphate and a hydrogen ion and a holo citrate lyase acyl-carrier protein.This protein complex can either react with a hydrogen ion and a acetate resulting in the release of a water and an acetyl-holo citrate lyase acyl-carrier protein. The holo acyl-carrier protein creacts with an ATP and an acetate through a citrate lyase synthase resulting in the release of an AMP, a pyrophosphate and an acetyl-holo citrate lyase acyl-ccarrier protein. The holo citrate lyase acyl-carrier protein can also interact with an S-acetyl phosphopantethiene resulting in the release of a 4-phosphopantethiene and an acetyl-holo citrate lyase acyl-carrier protein.